tetrahydrofolate biosynthesis in Phytophthora infestans
Subsystem of phaeogem Phytophthora infestans, a genome-scale metabolic model of Phytophthora infestans. It holds 3 reactions and 5 genes.

1. 5,6,7,8-Tetrahydrofolate:NADP+ oxidoreductase (DIHYDROFOLATEREDUCT-RXN)
   a 7,8-dihydrofolate + NADPH + H+ => a tetrahydrofolate + NADP+  (cytosol)
   Genes: (PITG_13312T0) or (PITG_06749T0) or (PITG_17295T0)

2. 2-Amino-4-hydroxy-6-hydroxymethyl-7,8-dihydropteridine- (H2PTEROATESYNTH-RXN)
   (7,8-dihydropterin-6-yl)methyl diphosphate + 4-aminobenzoate => 7,8-dihydropteroate + diphosphate  (cytosol)
   Genes: PITG_08129T0

3. 7,8-dihydropteroate:L-glutamate ligase (ADP-forming) (DIHYDROFOLATESYNTH-RXN)
   L-glutamate + 7,8-dihydropteroate + ATP => H+ + 7,8-dihydrofolate monoglutamate + phosphate + ADP  (cytosol)
   Genes: PITG_01065T0

Genes: PITG_13312T0, PITG_06749T0, PITG_17295T0, PITG_01065T0, PITG_08129T0